Clostridium tetani E88 SEED model (ModelSEED/ProjectNotebooks): Histidine Degradation
Organism: Clostridium tetani E88
5 reactions and 5 genes.

reaction | equation | compartment | EC | gene rule | PMID
5-Formiminotetrahydrofolate:L-glutamate N-formiminotransferase | L-Glutamate + 5-Formiminotetrahydrofolate <=> Tetrahydrofolate + N-Formimino-L-glutamate | cytosol | 2.1.2.5 | peg.2068 | -
L-Histidine ammonia-lyase | L-Histidine => NH3 + Urocanate | cytosol | 4.3.1.3 | peg.2079 | -
4,5-Dihydro-4-oxo-5-imidazolepropanoate hydro-lyase | 4-Imidazolone-5-propanoate <=> H2O + Urocanate | cytosol | 4.2.1.49 | peg.2082 | -
N-Formimino-L-glutamate formiminohydrolase | L-Glutamate + Formamide => H2O + N-Formimino-L-glutamate | cytosol | 3.5.3.8 | peg.1621 | -
4-imidazolone-5-propanoate amidohydrolase | H2O + 4-Imidazolone-5-propanoate => N-Formimino-L-glutamate | cytosol | 3.5.2.7 | peg.2081 | -